One subsystem of 1916225.0 (lanl/friendlyNets), a genome-scale metabolic model of Candidatus Gastranaerophilales bacterium HUM_12: 10 reactions and 5 genes.
The model file names no subsystems; reactions are grouped by the subsystem or pathway that their identifiers have in BiGG, VMH, KEGG or MetaCyc, so a group may be only a fragment of its pathway.

1. D-ribulose 5-phosphate formate-lyase (L-3,4-dihydroxybutan-2-one 4-phosphate-forming), EC 4.1.99.12
   D-Ribulose5-phosphate => Formate + 3-4-dihydroxy-2-butanone4-phosphate + H+  (cytosol)
   Genes: DAB01867.1

2. 5-amino-6-(D-ribitylamino)uracil butanedionetransferase, EC 2.5.1.78
   4--1-D-Ribitylamino-5-aminouracil + 3-4-dihydroxy-2-butanone4-phosphate => 6-7-Dimethyl-8--1-D-ribityllumazine + 2 H2O + Phosphate + H+  (cytosol)
   Genes: DAB01856.1

3. 6,7-Dimethyl-8-(1-D-ribityl)lumazine:6,7-dimethyl-8-(1-D-ribityl)lumazine 2,3-butanediyltransferase, EC 2.5.1.9
   H+ + 2 6-7-Dimethyl-8--1-D-ribityllumazine => Riboflavin + 4--1-D-Ribitylamino-5-aminouracil  (cytosol)
   Genes: DAB01866.1

4. ATP:riboflavin 5'-phosphotransferase, EC 2.7.1.26
   Riboflavin + ATP => FMN + ADP + H+  (cytosol)
   Genes: DAB00196.1

5. ATP:FMN adenylyltransferase, EC 2.7.7.2
   ATP + FMN => FAD + PPi  (cytosol)
   Genes: DAB00196.1

6. GTP 7,8-8,9-dihydrolase (diphosphate-forming), EC 3.5.4.25
   3 H2O + GTP => 2,5-Diamino-6-(5'-phosphoribosylamino)-4-pyrimidineone + PPi + Formate + 3 H+  (cytosol)
   Genes: DAB01867.1

7. 2,5-Diamino-6-hydroxy-4-(5-phosphoribosylamino)-pyrimidine 2-aminohydrolase, EC 3.5.4.26
   H2O + H+ + 2,5-Diamino-6-(5'-phosphoribosylamino)-4-pyrimidineone => 5-Amino-6--5-phosphoribosylaminouracil + NH3  (cytosol)
   Genes: DAB03761.1

8. 5-amino-6-(5-phosphoribitylamino)uracil:NADP+ 1'-oxidoreductase, EC 1.1.1.193
   5-Amino-6--5-phosphoribitylaminouracil + NADP <=> NADPH + H+ + 5-Amino-6--5-phosphoribosylaminouracil  (cytosol)
   Genes: DAB03761.1

9. 2,5-diamino-6-(5-phospho-D-ribitylamino)pyrimidin-4(3H)-one:NAD+ 1'-oxidoreductase, EC 1.1.1.302
   NADH + H+ + 2,5-Diamino-6-(5'-phosphoribosylamino)-4-pyrimidineone => NAD + 2,5-diamino-6-ribitylamino-4(3H)-pyrimidinone 5'-phosphate  (cytosol)

10. 2,5-diamino-6-ribitylamino-4(3H)-pyrimidinone 5'-phosphate deaminase, EC 3.5.4.-
   2,5-diamino-6-ribitylamino-4(3H)-pyrimidinone 5'-phosphate + H2O + H+ => NH3 + 5-Amino-6--5-phosphoribitylaminouracil  (cytosol)
   Genes: DAB03761.1

Subsystem: Riboflavin metabolism